One subsystem of The Consensus Genome-Scale Metabolic Model of Yeast (hongzhonglu/digital_cell_course), a genome-scale metabolic model of Saccharomyces cerevisiae S288C: 26 reactions and 5 genes.

1. elongase I (3-oxotetradecanoyl-CoA), EC 2.3.1.199
   lauroyl-CoA + malonyl-CoA + H+ -> carbon dioxide + coenzyme A + 3-oxotetradecanoyl-CoA  (endoplasmic reticulum membrane)
   Genes: ELO1
   Evidence: PMID 22345606

2. B-ketoacyl-CoA reductase ((S)-3-hydroxytetradecanoyl-CoA), EC 1.1.1.330
   H+ + 3-oxotetradecanoyl-CoA + NADPH -> NADP(+) + (S)-3-hydroxytetradecanoyl-CoA  (endoplasmic reticulum membrane)
   Genes: IFA38
   Evidence: PMID 22345606

3. B-hydroxyacyl-CoA dehydratase (trans-tetradec-2-enoyl-CoA), EC 4.2.1.134
   (S)-3-hydroxytetradecanoyl-CoA <-> H2O + trans-tetradec-2-enoyl-CoA  (endoplasmic reticulum membrane)
   Genes: PHS1
   Evidence: PMID 22345606

4. trans-2-enoyl-CoA reductase (n-C14:0CoA), EC 1.3.1.93
   H+ + NADPH + trans-tetradec-2-enoyl-CoA -> myristoyl-CoA + NADP(+)  (endoplasmic reticulum membrane)
   Genes: TSC13
   Evidence: PMID 22345606

5. elongase I (3-oxopalmitoyl-CoA), EC 2.3.1.199
   malonyl-CoA + H+ + myristoyl-CoA -> carbon dioxide + coenzyme A + 3-oxopalmitoyl-CoA  (endoplasmic reticulum membrane)
   Genes: ELO1
   Evidence: PMID 22345606

6. B-ketoacyl-CoA reductase ((S)-3-hydroxypalmitoyl-CoA), EC 1.1.1.330
   H+ + 3-oxopalmitoyl-CoA + NADPH -> NADP(+) + (S)-3-hydroxypalmitoyl-CoA  (endoplasmic reticulum membrane)
   Genes: IFA38
   Evidence: PMID 22345606

7. B-hydroxyacyl-CoA dehydratase (trans-hexadec-2-enoyl-CoA), EC 4.2.1.134
   (S)-3-hydroxypalmitoyl-CoA <-> H2O + trans-hexadec-2-enoyl-CoA  (endoplasmic reticulum membrane)
   Genes: PHS1
   Evidence: PMID 22345606

8. trans-2-enoyl-CoA reductase (n-C16:0CoA), EC 1.3.1.93
   H+ + NADPH + trans-hexadec-2-enoyl-CoA -> palmitoyl-CoA + NADP(+)  (endoplasmic reticulum membrane)
   Genes: TSC13
   Evidence: PMID 22345606

9. palmitoyl-CoA desaturase (n-C16:0CoA -> n-C16:1CoA), ER membrane, EC 1.14.19.1
   H+ + palmitoyl-CoA + oxygen + NADH -> 2 H2O + palmitoleoyl-CoA(4-) + NAD  (endoplasmic reticulum membrane)
   Genes: OLE1
   Evidence: PMID 22345606

10. B-ketoacyl-CoA reductase (3-hydroxyoctadecanoyl-CoA), EC 1.1.1.330
   H+ + 3-oxooctadecanoyl-CoA + NADPH -> NADP(+) + 3-hydroxyoctadecanoyl-CoA  (endoplasmic reticulum membrane)
   Genes: IFA38
   Evidence: PMID 22345606

11. B-hydroxyacyl-CoA dehydratase (trans-octadec-2-enoyl-CoA), EC 4.2.1.134
   3-hydroxyoctadecanoyl-CoA <-> H2O + trans-octadec-2-enoyl-CoA  (endoplasmic reticulum membrane)
   Genes: PHS1
   Evidence: PMID 22345606

12. trans-2-enoyl-CoA reductase (n-C18:0CoA), EC 1.3.1.93
   H+ + NADPH + trans-octadec-2-enoyl-CoA -> stearoyl-CoA + NADP(+)  (endoplasmic reticulum membrane)
   Genes: TSC13
   Evidence: PMID 22345606

13. stearoyl-CoA desaturase (n-C18:0CoA -> n-C18:1CoA), ER membrane, EC 1.14.19.1
   H+ + stearoyl-CoA + oxygen + NADH -> 2 H2O + NAD + oleoyl-CoA  (endoplasmic reticulum membrane)
   Genes: OLE1
   Evidence: PMID 22345606

14. B-ketoacyl-CoA reductase (3-hydroxyicosanoyl-CoA), EC 1.1.1.330
   H+ + 3-oxoicosanoyl-CoA + NADPH -> NADP(+) + 3-hydroxyicosanoyl-CoA  (endoplasmic reticulum membrane)
   Genes: IFA38
   Evidence: PMID 22345606

15. B-hydroxyacyl-CoA dehydratase (trans-icos-2-enoyl-CoA), EC 4.2.1.134
   3-hydroxyicosanoyl-CoA <-> H2O + trans-icos-2-enoyl-CoA  (endoplasmic reticulum membrane)
   Genes: PHS1
   Evidence: PMID 22345606

16. trans-2-enoyl-CoA reductase (n-C20:0CoA), EC 1.3.1.93
   H+ + NADPH + trans-icos-2-enoyl-CoA -> icosanoyl-CoA + NADP(+)  (endoplasmic reticulum membrane)
   Genes: TSC13
   Evidence: PMID 22345606

17. B-ketoacyl-CoA reductase (3-hydroxydocosanoyl-CoA), EC 1.1.1.330
   H+ + 3-oxodocosanoyl-CoA + NADPH -> NADP(+) + 3-hydroxydocosanoyl-CoA  (endoplasmic reticulum membrane)
   Genes: IFA38
   Evidence: PMID 22345606

18. B-hydroxyacyl-CoA dehydratase (trans-docos-2-enoyl-CoA), EC 4.2.1.134
   3-hydroxydocosanoyl-CoA <-> H2O + trans-docos-2-enoyl-CoA  (endoplasmic reticulum membrane)
   Genes: PHS1
   Evidence: PMID 22345606

19. trans-2-enoyl-CoA reductase (n-C22:0CoA), EC 1.3.1.93
   H+ + NADPH + trans-docos-2-enoyl-CoA -> docosanoyl-CoA + NADP(+)  (endoplasmic reticulum membrane)
   Genes: TSC13
   Evidence: PMID 22345606

20. B-ketoacyl-CoA reductase (3-hydroxytetracosanoyl-CoA), EC 1.1.1.330
   H+ + 3-oxotetracosanoyl-CoA + NADPH -> NADP(+) + 3-hydroxytetracosanoyl-CoA  (endoplasmic reticulum membrane)
   Genes: IFA38
   Evidence: PMID 22345606
   Note: MetaNetX ID curated (PR #220)

21. B-hydroxyacyl-CoA dehydratase (trans-tetracos-2-enoyl-CoA), EC 4.2.1.134
   3-hydroxytetracosanoyl-CoA -> H2O + trans-tetracos-2-enoyl-CoA  (endoplasmic reticulum membrane)
   Genes: PHS1
   Evidence: PMID 22345606
   Note: MetaNetX ID curated (PR #220) | rxnDirection curated (PR #227)

22. trans-2-enoyl-CoA reductase (n-C24:0CoA), EC 1.3.1.93
   H+ + NADPH + trans-tetracos-2-enoyl-CoA -> tetracosanoyl-CoA + NADP(+)  (endoplasmic reticulum membrane)
   Genes: TSC13
   Evidence: PMID 22345606

23. B-ketoacyl-CoA reductase ((S)-3-hydroxyhexacosanoyl-CoA), EC 1.1.1.330
   H+ + 3-oxohexacosanoyl-CoA + NADPH -> NADP(+) + (S)-3-hydroxyhexacosanoyl-CoA  (endoplasmic reticulum membrane)
   Genes: IFA38
   Evidence: PMID 22345606

24. B-hydroxyacyl-CoA dehydratase (trans-hexacos-2-enoyl-CoA), EC 4.2.1.134
   (S)-3-hydroxyhexacosanoyl-CoA <-> H2O + trans-hexacos-2-enoyl-CoA  (endoplasmic reticulum membrane)
   Genes: PHS1
   Evidence: PMID 22345606

25. trans-2-enoyl-CoA reductase (n-C26:0CoA), EC 1.3.1.93
   H+ + NADPH + trans-hexacos-2-enoyl-CoA -> NADP(+) + hexacosanoyl-CoA  (endoplasmic reticulum membrane)
   Genes: TSC13
   Evidence: PMID 22345606

26. palmitoyl-CoA hydrolase, EC 3.1.2.-, 3.1.2.2
   H2O + trans-2,cis-9-octadecadienoyl-CoA -> coenzyme A + H+ + (9Z,12Z)-octadecadienoate  (cytoplasm)
   Note: metabolites observed in metabolomics data (PR #156)

Subsystem: Biosynthesis of unsaturated fatty acids